Cardiolipin Biosynthesis CL(18:2(9Z,12Z)/14:0/20:2(11Z,14Z)/18:4(6Z,9Z,12Z,15Z)) (SMP0656536)

Organism: Rattus norvegicus
Category: Metabolite Pathway / Metabolic
Propagated by homology from SMP0216730

Description
Cardiolipin (CL) is an important component of the inner mitochondrial membrane where it constitutes about 20% of the total lipid composition. It is essential for the optimal function of numerous enzymes that are involved in mitochondrial energy metabolism (Wikipedia). Cardiolipin biosynthesis occurs mainly in the mitochondria, but there also exists an alternative synthesis route for CDP-diacylglycerol that takes place in the endoplasmic reticulum. This second route may supplement this pathway. All membrane-localized enzymes are coloured dark green in the image. First, dihydroxyacetone phosphate (or glycerone phosphate) from glycolysis is used by the cytosolic enzyme glycerol-3-phosphate dehydrogenase [NAD(+)] to synthesize sn-glycerol 3-phosphate. Second, the mitochondrial outer membrane enzyme glycerol-3-phosphate acyltransferase esterifies an acyl-group to the sn-1 position of sn-glycerol 3-phosphate to form 1-acyl-sn-glycerol 3-phosphate (lysophosphatidic acid or LPA). Third, the enzyme 1-acyl-sn-glycerol-3-phosphate acyltransferase converts LPA into phosphatidic acid (PA or 1,2-diacyl-sn-glycerol 3-phosphate) by esterifying an acyl-group to the sn-2 position of the glycerol backbone. PA is then transferred to the inner mitochondrial membrane to continue cardiolipin synthesis. Fourth, magnesium-dependent phosphatidate cytidylyltransferase catalyzes the conversion of PA into CDP-diacylglycerol. Fifth, CDP-diacylglycerol--glycerol-3-phosphate 3-phosphatidyltransferase synthesizes phosphatidylglycerophosphate (PGP). Sixth, phosphatidylglycerophosphatase and protein-tyrosine phosphatase dephosphorylates PGP to form phosphatidylglycerol (PG). Last, cardiolipin synthase catalyzes the synthesis of cardiolipin by transferring a phosphatidyl group from a second CDP-diacylglycerol to PG. It requires a divalent metal cation cofactor.

References
PMID 15057822, PMID 22673903, PMID 15489334, PMID 15632090